Lysine degradation in Limosilactobacillus reuteri
Subsystem of Lactobacillus reuteri strain 103v (Tjmoutinho/Lactobacillus), a genome-scale metabolic model of Limosilactobacillus reuteri. It holds 3 reactions and 3 genes.
The model file names no subsystems; reactions are grouped by the subsystem or pathway that their identifiers have in BiGG, VMH, KEGG or MetaCyc, so a group may be only a fragment of its pathway.

1. 6-Amino-2-oxohexanoate cyclation
   2-Oxo-6-aminocaproate -> H2O + H+ + delta1-Piperideine-2-carboxylate  (cytosol)

2. D-2,6-Diaminohexanoic acid 5,6-aminomutase, EC 5.4.3.4
   D-Lysine <-> 2,5-Diaminohexanoate  (cytosol)
   Genes: 1598_._344_._peg_._155

3. N2-(D-1-carboxylethyl)-L-lysine:NADP+ oxidoreductase (L-lysine-forming), EC 1.5.1.16
   H2O + NADP + Lysopine <-> NADPH + Pyruvate + L-Lysine + H+  (cytosol)
   Genes: 1598_._344_._peg_._82 or 1598_._344_._peg_._919

Genes: 1598_._344_._peg_._155, 1598_._344_._peg_._82, 1598_._344_._peg_._919